FNEF8-bin_7_model_KBase_model (celawson87/reverseEcology): Pyruvate metabolism
Organism: an organism or community that the file does not name
4 reactions and 4 genes.
The model file names no subsystems; reactions are grouped by the subsystem or pathway that their identifiers have in BiGG, VMH, KEGG or MetaCyc, so a group may be only a fragment of its pathway.

1. (S)-Lactate:ferricytochrome-c 2-oxidoreductase, EC 1.1.2.3
   2 Cytochrome c3+ + L-Lactate ⇌ Pyruvate + 2 H+ + 2 Cytochrome c2+  (cytosol_0)
   Genes: FNEF8-bin_7.genome.CDS.2452

2. ATP pyruvate phosphate phosphotransferase, EC 2.7.9.1
   ATP + Phosphate + Pyruvate ⇌ PPi + AMP + Phosphoenolpyruvate + 2 H+  (cytosol_0)
   Genes: FNEF8-bin_7.genome.CDS.2465

3. (S)-Malate:NADP+ oxidoreductase(oxaloacetate-decarboxylating), EC 1.1.1.40
   NADP + L-Malate → NADPH + CO2 + Pyruvate  (cytosol_0)
   Genes: FNEF8-bin_7.genome.CDS.4034

4. S Lactoylglutathione hydrolase, EC 3.1.2.6
   H2O + (R)-S-Lactoylglutathione → GSH + H+ + D-Lactate  (cytosol_0)
   Genes: FNEF8-bin_7.genome.CDS.2267

Genes: FNEF8-bin_7.genome.CDS.2452, FNEF8-bin_7.genome.CDS.2465, FNEF8-bin_7.genome.CDS.4034, FNEF8-bin_7.genome.CDS.2267